Glycerol-3-phosphate dehydrogenase [NAD(+)], cytoplasmic (gene GPD1, UniProt P21695, HMDBP00837, locus 12q12-q13); also called GPD-C, GPDH-C (part 87 of 162)

Organism: Homo sapiens

Pathways
De Novo Triacylglycerol Biosynthesis TG(15:0/14:1(9Z)/18:3(9Z,12Z,15Z)) (SMP17121); De Novo Triacylglycerol Biosynthesis TG(15:0/14:1(9Z)/18:4(6Z,9Z,12Z,15Z)) (SMP17122); De Novo Triacylglycerol Biosynthesis TG(15:0/14:1(9Z)/20:0) (SMP17104); De Novo Triacylglycerol Biosynthesis TG(15:0/14:1(9Z)/20:1(11Z)) (SMP17111); De Novo Triacylglycerol Biosynthesis TG(15:0/14:1(9Z)/20:2(11Z,14Z)) (SMP32623); De Novo Triacylglycerol Biosynthesis TG(15:0/14:1(9Z)/20:3(5Z,8Z,11Z)) (SMP17112); De Novo Triacylglycerol Biosynthesis TG(15:0/14:1(9Z)/20:3(8Z,11Z,14Z)) (SMP32624); De Novo Triacylglycerol Biosynthesis TG(15:0/14:1(9Z)/20:4(5Z,8Z,11Z,14Z)) (SMP17117); De Novo Triacylglycerol Biosynthesis TG(15:0/14:1(9Z)/20:4(8Z,11Z,14Z,17Z)) (SMP17123); De Novo Triacylglycerol Biosynthesis TG(15:0/14:1(9Z)/20:5(5Z,8Z,11Z,14Z,17Z)) (SMP17124); De Novo Triacylglycerol Biosynthesis TG(15:0/14:1(9Z)/22:0) (SMP17105); De Novo Triacylglycerol Biosynthesis TG(15:0/14:1(9Z)/22:1(13Z)) (SMP17113); De Novo Triacylglycerol Biosynthesis TG(15:0/14:1(9Z)/22:2(13Z,16Z)) (SMP17118); De Novo Triacylglycerol Biosynthesis TG(15:0/14:1(9Z)/22:4(7Z,10Z,13Z,16Z)) (SMP17119); De Novo Triacylglycerol Biosynthesis TG(15:0/14:1(9Z)/22:5(4Z,7Z,10Z,13Z,16Z)) (SMP17120); De Novo Triacylglycerol Biosynthesis TG(15:0/14:1(9Z)/22:5(7Z,10Z,13Z,16Z,19Z)) (SMP17125); De Novo Triacylglycerol Biosynthesis TG(15:0/14:1(9Z)/22:6(4Z,7Z,10Z,13Z,16Z,19Z)) (SMP17126); De Novo Triacylglycerol Biosynthesis TG(15:0/14:1(9Z)/24:0) (SMP17106); De Novo Triacylglycerol Biosynthesis TG(15:0/14:1(9Z)/24:1(15Z)) (SMP17114); De Novo Triacylglycerol Biosynthesis TG(15:0/15:0/14:1(9Z)) (SMP16955); De Novo Triacylglycerol Biosynthesis TG(15:0/15:0/15:0) (SMP16949); De Novo Triacylglycerol Biosynthesis TG(15:0/15:0/16:0) (SMP16950); De Novo Triacylglycerol Biosynthesis TG(15:0/15:0/16:1(9Z)) (SMP16956); De Novo Triacylglycerol Biosynthesis TG(15:0/15:0/18:0) (SMP16951); De Novo Triacylglycerol Biosynthesis TG(15:0/15:0/18:1(11Z)) (SMP16957); De Novo Triacylglycerol Biosynthesis TG(15:0/15:0/18:1(9Z)) (SMP16958); De Novo Triacylglycerol Biosynthesis TG(15:0/15:0/18:2(9Z,12Z)) (SMP16963); De Novo Triacylglycerol Biosynthesis TG(15:0/15:0/18:3(6Z,9Z,12Z)) (SMP16964); De Novo Triacylglycerol Biosynthesis TG(15:0/15:0/18:3(9Z,12Z,15Z)) (SMP16969); De Novo Triacylglycerol Biosynthesis TG(15:0/15:0/18:4(6Z,9Z,12Z,15Z)) (SMP16970); De Novo Triacylglycerol Biosynthesis TG(15:0/15:0/20:0) (SMP16952); De Novo Triacylglycerol Biosynthesis TG(15:0/15:0/20:1(11Z)) (SMP16959); De Novo Triacylglycerol Biosynthesis TG(15:0/15:0/20:2(11Z,14Z)) (SMP32625); De Novo Triacylglycerol Biosynthesis TG(15:0/15:0/20:3(5Z,8Z,11Z)) (SMP16960); De Novo Triacylglycerol Biosynthesis TG(15:0/15:0/20:3(8Z,11Z,14Z)) (SMP32626); De Novo Triacylglycerol Biosynthesis TG(15:0/15:0/20:4(5Z,8Z,11Z,14Z)) (SMP16965); De Novo Triacylglycerol Biosynthesis TG(15:0/15:0/20:4(8Z,11Z,14Z,17Z)) (SMP16971); De Novo Triacylglycerol Biosynthesis TG(15:0/15:0/20:5(5Z,8Z,11Z,14Z,17Z)) (SMP16972); De Novo Triacylglycerol Biosynthesis TG(15:0/15:0/22:0) (SMP16953); De Novo Triacylglycerol Biosynthesis TG(15:0/15:0/22:1(13Z)) (SMP16961); De Novo Triacylglycerol Biosynthesis TG(15:0/15:0/22:2(13Z,16Z)) (SMP16966); De Novo Triacylglycerol Biosynthesis TG(15:0/15:0/22:4(7Z,10Z,13Z,16Z)) (SMP16967); De Novo Triacylglycerol Biosynthesis TG(15:0/15:0/22:5(4Z,7Z,10Z,13Z,16Z)) (SMP16968); De Novo Triacylglycerol Biosynthesis TG(15:0/15:0/22:5(7Z,10Z,13Z,16Z,19Z)) (SMP16973); De Novo Triacylglycerol Biosynthesis TG(15:0/15:0/22:6(4Z,7Z,10Z,13Z,16Z,19Z)) (SMP16974); De Novo Triacylglycerol Biosynthesis TG(15:0/15:0/24:0) (SMP16954); De Novo Triacylglycerol Biosynthesis TG(15:0/15:0/24:1(15Z)) (SMP16962); De Novo Triacylglycerol Biosynthesis TG(15:0/16:0/14:1(9Z)) (SMP16981); De Novo Triacylglycerol Biosynthesis TG(15:0/16:0/15:0) (SMP16975); De Novo Triacylglycerol Biosynthesis TG(15:0/16:0/16:0) (SMP16976); De Novo Triacylglycerol Biosynthesis TG(15:0/16:0/16:1(9Z)) (SMP16982); De Novo Triacylglycerol Biosynthesis TG(15:0/16:0/18:0) (SMP16977); De Novo Triacylglycerol Biosynthesis TG(15:0/16:0/18:1(11Z)) (SMP16983); De Novo Triacylglycerol Biosynthesis TG(15:0/16:0/18:1(9Z)) (SMP16984); De Novo Triacylglycerol Biosynthesis TG(15:0/16:0/18:2(9Z,12Z)) (SMP16989); De Novo Triacylglycerol Biosynthesis TG(15:0/16:0/18:3(6Z,9Z,12Z)) (SMP16990); De Novo Triacylglycerol Biosynthesis TG(15:0/16:0/18:3(9Z,12Z,15Z)) (SMP16994); De Novo Triacylglycerol Biosynthesis TG(15:0/16:0/18:4(6Z,9Z,12Z,15Z)) (SMP16995); De Novo Triacylglycerol Biosynthesis TG(15:0/16:0/20:0) (SMP16978); De Novo Triacylglycerol Biosynthesis TG(15:0/16:0/20:1(11Z)) (SMP16985); De Novo Triacylglycerol Biosynthesis TG(15:0/16:0/20:2(11Z,14Z)) (SMP16178); De Novo Triacylglycerol Biosynthesis TG(15:0/16:0/20:3(5Z,8Z,11Z)) (SMP16986); De Novo Triacylglycerol Biosynthesis TG(15:0/16:0/20:3(8Z,11Z,14Z)) (SMP16179); De Novo Triacylglycerol Biosynthesis TG(15:0/16:0/20:4(5Z,8Z,11Z,14Z)) (SMP16180); De Novo Triacylglycerol Biosynthesis TG(15:0/16:0/20:4(8Z,11Z,14Z,17Z)) (SMP16996); De Novo Triacylglycerol Biosynthesis TG(15:0/16:0/20:5(5Z,8Z,11Z,14Z,17Z)) (SMP16997); De Novo Triacylglycerol Biosynthesis TG(15:0/16:0/22:0) (SMP16979); De Novo Triacylglycerol Biosynthesis TG(15:0/16:0/22:1(13Z)) (SMP16987); De Novo Triacylglycerol Biosynthesis TG(15:0/16:0/22:2(13Z,16Z)) (SMP16991); De Novo Triacylglycerol Biosynthesis TG(15:0/16:0/22:4(7Z,10Z,13Z,16Z)) (SMP16992); De Novo Triacylglycerol Biosynthesis TG(15:0/16:0/22:5(4Z,7Z,10Z,13Z,16Z)) (SMP16993); De Novo Triacylglycerol Biosynthesis TG(15:0/16:0/22:5(7Z,10Z,13Z,16Z,19Z)) (SMP16998); De Novo Triacylglycerol Biosynthesis TG(15:0/16:0/22:6(4Z,7Z,10Z,13Z,16Z,19Z)) (SMP16999); De Novo Triacylglycerol Biosynthesis TG(15:0/16:0/24:0) (SMP16980); De Novo Triacylglycerol Biosynthesis TG(15:0/16:0/24:1(15Z)) (SMP16988); De Novo Triacylglycerol Biosynthesis TG(15:0/16:1(9Z)/14:1(9Z)) (SMP17133); De Novo Triacylglycerol Biosynthesis TG(15:0/16:1(9Z)/15:0) (SMP17127); De Novo Triacylglycerol Biosynthesis TG(15:0/16:1(9Z)/16:0) (SMP17128); De Novo Triacylglycerol Biosynthesis TG(15:0/16:1(9Z)/16:1(9Z)) (SMP17134); De Novo Triacylglycerol Biosynthesis TG(15:0/16:1(9Z)/18:0) (SMP17129); De Novo Triacylglycerol Biosynthesis TG(15:0/16:1(9Z)/18:1(11Z)) (SMP17135); De Novo Triacylglycerol Biosynthesis TG(15:0/16:1(9Z)/18:1(9Z)) (SMP17136); De Novo Triacylglycerol Biosynthesis TG(15:0/16:1(9Z)/18:2(9Z,12Z)) (SMP17141); De Novo Triacylglycerol Biosynthesis TG(15:0/16:1(9Z)/18:3(6Z,9Z,12Z)) (SMP17142); De Novo Triacylglycerol Biosynthesis TG(15:0/16:1(9Z)/18:3(9Z,12Z,15Z)) (SMP17147); De Novo Triacylglycerol Biosynthesis TG(15:0/16:1(9Z)/18:4(6Z,9Z,12Z,15Z)) (SMP17148); De Novo Triacylglycerol Biosynthesis TG(15:0/16:1(9Z)/20:0) (SMP17130); De Novo Triacylglycerol Biosynthesis TG(15:0/16:1(9Z)/20:1(11Z)) (SMP17137); De Novo Triacylglycerol Biosynthesis TG(15:0/16:1(9Z)/20:2(11Z,14Z)) (SMP32627); De Novo Triacylglycerol Biosynthesis TG(15:0/16:1(9Z)/20:3(5Z,8Z,11Z)) (SMP17138); De Novo Triacylglycerol Biosynthesis TG(15:0/16:1(9Z)/20:3(8Z,11Z,14Z)) (SMP32628); De Novo Triacylglycerol Biosynthesis TG(15:0/16:1(9Z)/20:4(5Z,8Z,11Z,14Z)) (SMP17143); De Novo Triacylglycerol Biosynthesis TG(15:0/16:1(9Z)/20:4(8Z,11Z,14Z,17Z)) (SMP17149); De Novo Triacylglycerol Biosynthesis TG(15:0/16:1(9Z)/20:5(5Z,8Z,11Z,14Z,17Z)) (SMP17150); De Novo Triacylglycerol Biosynthesis TG(15:0/16:1(9Z)/22:0) (SMP17131); De Novo Triacylglycerol Biosynthesis TG(15:0/16:1(9Z)/22:1(13Z)) (SMP17139); De Novo Triacylglycerol Biosynthesis TG(15:0/16:1(9Z)/22:2(13Z,16Z)) (SMP17144); De Novo Triacylglycerol Biosynthesis TG(15:0/16:1(9Z)/22:4(7Z,10Z,13Z,16Z)) (SMP17145); De Novo Triacylglycerol Biosynthesis TG(15:0/16:1(9Z)/22:5(4Z,7Z,10Z,13Z,16Z)) (SMP17146); De Novo Triacylglycerol Biosynthesis TG(15:0/16:1(9Z)/22:5(7Z,10Z,13Z,16Z,19Z)) (SMP17151); De Novo Triacylglycerol Biosynthesis TG(15:0/16:1(9Z)/22:6(4Z,7Z,10Z,13Z,16Z,19Z)) (SMP17152); De Novo Triacylglycerol Biosynthesis TG(15:0/16:1(9Z)/24:0) (SMP17132); De Novo Triacylglycerol Biosynthesis TG(15:0/16:1(9Z)/24:1(15Z)) (SMP17140); De Novo Triacylglycerol Biosynthesis TG(15:0/18:0/14:1(9Z)) (SMP17006); De Novo Triacylglycerol Biosynthesis TG(15:0/18:0/15:0) (SMP17000); De Novo Triacylglycerol Biosynthesis TG(15:0/18:0/16:0) (SMP17001); De Novo Triacylglycerol Biosynthesis TG(15:0/18:0/16:1(9Z)) (SMP17007); De Novo Triacylglycerol Biosynthesis TG(15:0/18:0/18:0) (SMP17002); De Novo Triacylglycerol Biosynthesis TG(15:0/18:0/18:1(11Z)) (SMP17008); De Novo Triacylglycerol Biosynthesis TG(15:0/18:0/18:1(9Z)) (SMP17009); De Novo Triacylglycerol Biosynthesis TG(15:0/18:0/18:2(9Z,12Z)) (SMP16181); De Novo Triacylglycerol Biosynthesis TG(15:0/18:0/18:3(6Z,9Z,12Z)) (SMP17014); De Novo Triacylglycerol Biosynthesis TG(15:0/18:0/18:3(9Z,12Z,15Z)) (SMP16182); De Novo Triacylglycerol Biosynthesis TG(15:0/18:0/18:4(6Z,9Z,12Z,15Z)) (SMP17019); De Novo Triacylglycerol Biosynthesis TG(15:0/18:0/20:0) (SMP17003); De Novo Triacylglycerol Biosynthesis TG(15:0/18:0/20:1(11Z)) (SMP17010); De Novo Triacylglycerol Biosynthesis TG(15:0/18:0/20:2(11Z,14Z)) (SMP32629); De Novo Triacylglycerol Biosynthesis TG(15:0/18:0/20:3(5Z,8Z,11Z)) (SMP17011); De Novo Triacylglycerol Biosynthesis TG(15:0/18:0/20:3(8Z,11Z,14Z)) (SMP32630); De Novo Triacylglycerol Biosynthesis TG(15:0/18:0/20:4(5Z,8Z,11Z,14Z)) (SMP17015); De Novo Triacylglycerol Biosynthesis TG(15:0/18:0/20:4(8Z,11Z,14Z,17Z)) (SMP17020); De Novo Triacylglycerol Biosynthesis TG(15:0/18:0/20:5(5Z,8Z,11Z,14Z,17Z)) (SMP17021); De Novo Triacylglycerol Biosynthesis TG(15:0/18:0/22:0) (SMP17004); De Novo Triacylglycerol Biosynthesis TG(15:0/18:0/22:1(13Z)) (SMP17012); De Novo Triacylglycerol Biosynthesis TG(15:0/18:0/22:2(13Z,16Z)) (SMP17016); De Novo Triacylglycerol Biosynthesis TG(15:0/18:0/22:4(7Z,10Z,13Z,16Z)) (SMP17017); De Novo Triacylglycerol Biosynthesis TG(15:0/18:0/22:5(4Z,7Z,10Z,13Z,16Z)) (SMP17018); De Novo Triacylglycerol Biosynthesis TG(15:0/18:0/22:5(7Z,10Z,13Z,16Z,19Z)) (SMP17022); De Novo Triacylglycerol Biosynthesis TG(15:0/18:0/22:6(4Z,7Z,10Z,13Z,16Z,19Z)) (SMP17023); De Novo Triacylglycerol Biosynthesis TG(15:0/18:0/24:0) (SMP17005); De Novo Triacylglycerol Biosynthesis TG(15:0/18:0/24:1(15Z)) (SMP17013); De Novo Triacylglycerol Biosynthesis TG(15:0/18:1(11Z)/14:1(9Z)) (SMP17159); De Novo Triacylglycerol Biosynthesis TG(15:0/18:1(11Z)/15:0) (SMP17153); De Novo Triacylglycerol Biosynthesis TG(15:0/18:1(11Z)/16:0) (SMP17154); De Novo Triacylglycerol Biosynthesis TG(15:0/18:1(11Z)/16:1(9Z)) (SMP17160); De Novo Triacylglycerol Biosynthesis TG(15:0/18:1(11Z)/18:0) (SMP17155); De Novo Triacylglycerol Biosynthesis TG(15:0/18:1(11Z)/18:1(11Z)) (SMP17161); De Novo Triacylglycerol Biosynthesis TG(15:0/18:1(11Z)/18:1(9Z)) (SMP17162); De Novo Triacylglycerol Biosynthesis TG(15:0/18:1(11Z)/18:2(9Z,12Z)) (SMP17167); De Novo Triacylglycerol Biosynthesis TG(15:0/18:1(11Z)/18:3(6Z,9Z,12Z)) (SMP17168); De Novo Triacylglycerol Biosynthesis TG(15:0/18:1(11Z)/18:3(9Z,12Z,15Z)) (SMP17173); De Novo Triacylglycerol Biosynthesis TG(15:0/18:1(11Z)/18:4(6Z,9Z,12Z,15Z)) (SMP17174); De Novo Triacylglycerol Biosynthesis TG(15:0/18:1(11Z)/20:0) (SMP17156); De Novo Triacylglycerol Biosynthesis TG(15:0/18:1(11Z)/20:1(11Z)) (SMP17163); De Novo Triacylglycerol Biosynthesis TG(15:0/18:1(11Z)/20:2(11Z,14Z)) (SMP32631); De Novo Triacylglycerol Biosynthesis TG(15:0/18:1(11Z)/20:3(5Z,8Z,11Z)) (SMP17164); De Novo Triacylglycerol Biosynthesis TG(15:0/18:1(11Z)/20:3(8Z,11Z,14Z)) (SMP32632); De Novo Triacylglycerol Biosynthesis TG(15:0/18:1(11Z)/20:4(5Z,8Z,11Z,14Z)) (SMP17169); De Novo Triacylglycerol Biosynthesis TG(15:0/18:1(11Z)/20:4(8Z,11Z,14Z,17Z)) (SMP17175); De Novo Triacylglycerol Biosynthesis TG(15:0/18:1(11Z)/20:5(5Z,8Z,11Z,14Z,17Z)) (SMP17176); De Novo Triacylglycerol Biosynthesis TG(15:0/18:1(11Z)/22:0) (SMP17157); De Novo Triacylglycerol Biosynthesis TG(15:0/18:1(11Z)/22:1(13Z)) (SMP17165); De Novo Triacylglycerol Biosynthesis TG(15:0/18:1(11Z)/22:2(13Z,16Z)) (SMP17170); De Novo Triacylglycerol Biosynthesis TG(15:0/18:1(11Z)/22:4(7Z,10Z,13Z,16Z)) (SMP17171); De Novo Triacylglycerol Biosynthesis TG(15:0/18:1(11Z)/22:5(4Z,7Z,10Z,13Z,16Z)) (SMP17172); De Novo Triacylglycerol Biosynthesis TG(15:0/18:1(11Z)/22:5(7Z,10Z,13Z,16Z,19Z)) (SMP17177); De Novo Triacylglycerol Biosynthesis TG(15:0/18:1(11Z)/22:6(4Z,7Z,10Z,13Z,16Z,19Z)) (SMP17178); De Novo Triacylglycerol Biosynthesis TG(15:0/18:1(11Z)/24:0) (SMP17158); De Novo Triacylglycerol Biosynthesis TG(15:0/18:1(11Z)/24:1(15Z)) (SMP17166); De Novo Triacylglycerol Biosynthesis TG(15:0/18:1(9Z)/14:1(9Z)) (SMP17184); De Novo Triacylglycerol Biosynthesis TG(15:0/18:1(9Z)/15:0) (SMP17179); De Novo Triacylglycerol Biosynthesis TG(15:0/18:1(9Z)/16:0) (SMP16183); De Novo Triacylglycerol Biosynthesis TG(15:0/18:1(9Z)/16:1(9Z)) (SMP16184); De Novo Triacylglycerol Biosynthesis TG(15:0/18:1(9Z)/18:0) (SMP17180); De Novo Triacylglycerol Biosynthesis TG(15:0/18:1(9Z)/18:1(11Z)) (SMP17185); De Novo Triacylglycerol Biosynthesis TG(15:0/18:1(9Z)/18:1(9Z)) (SMP16185); De Novo Triacylglycerol Biosynthesis TG(15:0/18:1(9Z)/18:2(9Z,12Z)) (SMP16186); De Novo Triacylglycerol Biosynthesis TG(15:0/18:1(9Z)/18:3(6Z,9Z,12Z)) (SMP17190); De Novo Triacylglycerol Biosynthesis TG(15:0/18:1(9Z)/18:3(9Z,12Z,15Z)) (SMP16187); De Novo Triacylglycerol Biosynthesis TG(15:0/18:1(9Z)/18:4(6Z,9Z,12Z,15Z)) (SMP17195); De Novo Triacylglycerol Biosynthesis TG(15:0/18:1(9Z)/20:0) (SMP17181); De Novo Triacylglycerol Biosynthesis TG(15:0/18:1(9Z)/20:1(11Z)) (SMP17186); De Novo Triacylglycerol Biosynthesis TG(15:0/18:1(9Z)/20:2(11Z,14Z)) (SMP32633); De Novo Triacylglycerol Biosynthesis TG(15:0/18:1(9Z)/20:3(5Z,8Z,11Z)) (SMP17187); De Novo Triacylglycerol Biosynthesis TG(15:0/18:1(9Z)/20:3(8Z,11Z,14Z)) (SMP32634); De Novo Triacylglycerol Biosynthesis TG(15:0/18:1(9Z)/20:4(5Z,8Z,11Z,14Z)) (SMP17191); De Novo Triacylglycerol Biosynthesis TG(15:0/18:1(9Z)/20:4(8Z,11Z,14Z,17Z)) (SMP17196); De Novo Triacylglycerol Biosynthesis TG(15:0/18:1(9Z)/20:5(5Z,8Z,11Z,14Z,17Z)) (SMP17197); De Novo Triacylglycerol Biosynthesis TG(15:0/18:1(9Z)/22:0) (SMP17182); De Novo Triacylglycerol Biosynthesis TG(15:0/18:1(9Z)/22:1(13Z)) (SMP17188); De Novo Triacylglycerol Biosynthesis TG(15:0/18:1(9Z)/22:2(13Z,16Z)) (SMP17192); De Novo Triacylglycerol Biosynthesis TG(15:0/18:1(9Z)/22:4(7Z,10Z,13Z,16Z)) (SMP17193); De Novo Triacylglycerol Biosynthesis TG(15:0/18:1(9Z)/22:5(4Z,7Z,10Z,13Z,16Z)) (SMP17194); De Novo Triacylglycerol Biosynthesis TG(15:0/18:1(9Z)/22:5(7Z,10Z,13Z,16Z,19Z)) (SMP17198); De Novo Triacylglycerol Biosynthesis TG(15:0/18:1(9Z)/22:6(4Z,7Z,10Z,13Z,16Z,19Z)) (SMP17199); De Novo Triacylglycerol Biosynthesis TG(15:0/18:1(9Z)/24:0) (SMP17183); De Novo Triacylglycerol Biosynthesis TG(15:0/18:1(9Z)/24:1(15Z)) (SMP17189); De Novo Triacylglycerol Biosynthesis TG(15:0/18:2(9Z,12Z)/14:1(9Z)) (SMP17309); De Novo Triacylglycerol Biosynthesis TG(15:0/18:2(9Z,12Z)/15:0) (SMP17304); De Novo Triacylglycerol Biosynthesis TG(15:0/18:2(9Z,12Z)/16:0) (SMP16188); De Novo Triacylglycerol Biosynthesis TG(15:0/18:2(9Z,12Z)/16:1(9Z)) (SMP17310); De Novo Triacylglycerol Biosynthesis TG(15:0/18:2(9Z,12Z)/18:0) (SMP17305); De Novo Triacylglycerol Biosynthesis TG(15:0/18:2(9Z,12Z)/18:1(11Z)) (SMP17311); De Novo Triacylglycerol Biosynthesis TG(15:0/18:2(9Z,12Z)/18:1(9Z)) (SMP17312); De Novo Triacylglycerol Biosynthesis TG(15:0/18:2(9Z,12Z)/18:2(9Z,12Z)) (SMP16189); De Novo Triacylglycerol Biosynthesis TG(15:0/18:2(9Z,12Z)/18:3(6Z,9Z,12Z)) (SMP17317); De Novo Triacylglycerol Biosynthesis TG(15:0/18:2(9Z,12Z)/18:3(9Z,12Z,15Z)) (SMP17322); De Novo Triacylglycerol Biosynthesis TG(15:0/18:2(9Z,12Z)/18:4(6Z,9Z,12Z,15Z)) (SMP17323); De Novo Triacylglycerol Biosynthesis TG(15:0/18:2(9Z,12Z)/20:0) (SMP17306); De Novo Triacylglycerol Biosynthesis TG(15:0/18:2(9Z,12Z)/20:1(11Z)) (SMP17313); De Novo Triacylglycerol Biosynthesis TG(15:0/18:2(9Z,12Z)/20:2(11Z,14Z)) (SMP32635); De Novo Triacylglycerol Biosynthesis TG(15:0/18:2(9Z,12Z)/20:3(5Z,8Z,11Z)) (SMP17314); De Novo Triacylglycerol Biosynthesis TG(15:0/18:2(9Z,12Z)/20:3(8Z,11Z,14Z)) (SMP32636); De Novo Triacylglycerol Biosynthesis TG(15:0/18:2(9Z,12Z)/20:4(5Z,8Z,11Z,14Z)) (SMP17318); De Novo Triacylglycerol Biosynthesis TG(15:0/18:2(9Z,12Z)/20:4(8Z,11Z,14Z,17Z)) (SMP17324); De Novo Triacylglycerol Biosynthesis TG(15:0/18:2(9Z,12Z)/20:5(5Z,8Z,11Z,14Z,17Z)) (SMP17325); De Novo Triacylglycerol Biosynthesis TG(15:0/18:2(9Z,12Z)/22:0) (SMP17307); De Novo Triacylglycerol Biosynthesis TG(15:0/18:2(9Z,12Z)/22:1(13Z)) (SMP17315); De Novo Triacylglycerol Biosynthesis TG(15:0/18:2(9Z,12Z)/22:2(13Z,16Z)) (SMP17319); De Novo Triacylglycerol Biosynthesis TG(15:0/18:2(9Z,12Z)/22:4(7Z,10Z,13Z,16Z)) (SMP17320); De Novo Triacylglycerol Biosynthesis TG(15:0/18:2(9Z,12Z)/22:5(4Z,7Z,10Z,13Z,16Z)) (SMP17321); De Novo Triacylglycerol Biosynthesis TG(15:0/18:2(9Z,12Z)/22:5(7Z,10Z,13Z,16Z,19Z)) (SMP17326); De Novo Triacylglycerol Biosynthesis TG(15:0/18:2(9Z,12Z)/22:6(4Z,7Z,10Z,13Z,16Z,19Z)) (SMP17327); De Novo Triacylglycerol Biosynthesis TG(15:0/18:2(9Z,12Z)/24:0) (SMP17308); De Novo Triacylglycerol Biosynthesis TG(15:0/18:2(9Z,12Z)/24:1(15Z)) (SMP17316); De Novo Triacylglycerol Biosynthesis TG(15:0/18:3(6Z,9Z,12Z)/14:1(9Z)) (SMP17334); De Novo Triacylglycerol Biosynthesis TG(15:0/18:3(6Z,9Z,12Z)/15:0) (SMP17328); De Novo Triacylglycerol Biosynthesis TG(15:0/18:3(6Z,9Z,12Z)/16:0) (SMP17329); De Novo Triacylglycerol Biosynthesis TG(15:0/18:3(6Z,9Z,12Z)/16:1(9Z)) (SMP17335); De Novo Triacylglycerol Biosynthesis TG(15:0/18:3(6Z,9Z,12Z)/18:0) (SMP17330); De Novo Triacylglycerol Biosynthesis TG(15:0/18:3(6Z,9Z,12Z)/18:1(11Z)) (SMP17336); De Novo Triacylglycerol Biosynthesis TG(15:0/18:3(6Z,9Z,12Z)/18:1(9Z)) (SMP17337); De Novo Triacylglycerol Biosynthesis TG(15:0/18:3(6Z,9Z,12Z)/18:2(9Z,12Z)) (SMP17342); De Novo Triacylglycerol Biosynthesis TG(15:0/18:3(6Z,9Z,12Z)/18:3(6Z,9Z,12Z)) (SMP17343); De Novo Triacylglycerol Biosynthesis TG(15:0/18:3(6Z,9Z,12Z)/18:3(9Z,12Z,15Z)) (SMP17348); De Novo Triacylglycerol Biosynthesis TG(15:0/18:3(6Z,9Z,12Z)/18:4(6Z,9Z,12Z,15Z)) (SMP17349); De Novo Triacylglycerol Biosynthesis TG(15:0/18:3(6Z,9Z,12Z)/20:0) (SMP17331); De Novo Triacylglycerol Biosynthesis TG(15:0/18:3(6Z,9Z,12Z)/20:1(11Z)) (SMP17338); De Novo Triacylglycerol Biosynthesis TG(15:0/18:3(6Z,9Z,12Z)/20:2(11Z,14Z)) (SMP32637); De Novo Triacylglycerol Biosynthesis TG(15:0/18:3(6Z,9Z,12Z)/20:3(5Z,8Z,11Z)) (SMP17339); De Novo Triacylglycerol Biosynthesis TG(15:0/18:3(6Z,9Z,12Z)/20:3(8Z,11Z,14Z)) (SMP32638); De Novo Triacylglycerol Biosynthesis TG(15:0/18:3(6Z,9Z,12Z)/20:4(5Z,8Z,11Z,14Z)) (SMP17344); De Novo Triacylglycerol Biosynthesis TG(15:0/18:3(6Z,9Z,12Z)/20:4(8Z,11Z,14Z,17Z)) (SMP17350); De Novo Triacylglycerol Biosynthesis TG(15:0/18:3(6Z,9Z,12Z)/20:5(5Z,8Z,11Z,14Z,17Z)) (SMP17351); De Novo Triacylglycerol Biosynthesis TG(15:0/18:3(6Z,9Z,12Z)/22:0) (SMP17332); De Novo Triacylglycerol Biosynthesis TG(15:0/18:3(6Z,9Z,12Z)/22:1(13Z)) (SMP17340); De Novo Triacylglycerol Biosynthesis TG(15:0/18:3(6Z,9Z,12Z)/22:2(13Z,16Z)) (SMP17345); De Novo Triacylglycerol Biosynthesis TG(15:0/18:3(6Z,9Z,12Z)/22:4(7Z,10Z,13Z,16Z)) (SMP17346); De Novo Triacylglycerol Biosynthesis TG(15:0/18:3(6Z,9Z,12Z)/22:5(4Z,7Z,10Z,13Z,16Z)) (SMP17347); De Novo Triacylglycerol Biosynthesis TG(15:0/18:3(6Z,9Z,12Z)/22:5(7Z,10Z,13Z,16Z,19Z)) (SMP17352); De Novo Triacylglycerol Biosynthesis TG(15:0/18:3(6Z,9Z,12Z)/22:6(4Z,7Z,10Z,13Z,16Z,19Z)) (SMP17353); De Novo Triacylglycerol Biosynthesis TG(15:0/18:3(6Z,9Z,12Z)/24:0) (SMP17333); De Novo Triacylglycerol Biosynthesis TG(15:0/18:3(6Z,9Z,12Z)/24:1(15Z)) (SMP17341); De Novo Triacylglycerol Biosynthesis TG(15:0/18:3(9Z,12Z,15Z)/14:1(9Z)) (SMP17464); De Novo Triacylglycerol Biosynthesis TG(15:0/18:3(9Z,12Z,15Z)/15:0) (SMP17458); De Novo Triacylglycerol Biosynthesis TG(15:0/18:3(9Z,12Z,15Z)/16:0) (SMP17459); De Novo Triacylglycerol Biosynthesis TG(15:0/18:3(9Z,12Z,15Z)/16:1(9Z)) (SMP17465); De Novo Triacylglycerol Biosynthesis TG(15:0/18:3(9Z,12Z,15Z)/18:0) (SMP17460); De Novo Triacylglycerol Biosynthesis TG(15:0/18:3(9Z,12Z,15Z)/18:1(11Z)) (SMP17466); De Novo Triacylglycerol Biosynthesis TG(15:0/18:3(9Z,12Z,15Z)/18:1(9Z)) (SMP17467); De Novo Triacylglycerol Biosynthesis TG(15:0/18:3(9Z,12Z,15Z)/18:2(9Z,12Z)) (SMP17472); De Novo Triacylglycerol Biosynthesis TG(15:0/18:3(9Z,12Z,15Z)/18:3(6Z,9Z,12Z)) (SMP17473); De Novo Triacylglycerol Biosynthesis TG(15:0/18:3(9Z,12Z,15Z)/18:3(9Z,12Z,15Z)) (SMP17478); De Novo Triacylglycerol Biosynthesis TG(15:0/18:3(9Z,12Z,15Z)/18:4(6Z,9Z,12Z,15Z)) (SMP17479); De Novo Triacylglycerol Biosynthesis TG(15:0/18:3(9Z,12Z,15Z)/20:0) (SMP17461); De Novo Triacylglycerol Biosynthesis TG(15:0/18:3(9Z,12Z,15Z)/20:1(11Z)) (SMP17468); De Novo Triacylglycerol Biosynthesis TG(15:0/18:3(9Z,12Z,15Z)/20:2(11Z,14Z)) (SMP32639); De Novo Triacylglycerol Biosynthesis TG(15:0/18:3(9Z,12Z,15Z)/20:3(5Z,8Z,11Z)) (SMP17469); De Novo Triacylglycerol Biosynthesis TG(15:0/18:3(9Z,12Z,15Z)/20:3(8Z,11Z,14Z)) (SMP32640); De Novo Triacylglycerol Biosynthesis TG(15:0/18:3(9Z,12Z,15Z)/20:4(5Z,8Z,11Z,14Z)) (SMP17474); De Novo Triacylglycerol Biosynthesis TG(15:0/18:3(9Z,12Z,15Z)/20:4(8Z,11Z,14Z,17Z)) (SMP17480); De Novo Triacylglycerol Biosynthesis TG(15:0/18:3(9Z,12Z,15Z)/20:5(5Z,8Z,11Z,14Z,17Z)) (SMP17481); De Novo Triacylglycerol Biosynthesis TG(15:0/18:3(9Z,12Z,15Z)/22:0) (SMP17462); De Novo Triacylglycerol Biosynthesis TG(15:0/18:3(9Z,12Z,15Z)/22:1(13Z)) (SMP17470); De Novo Triacylglycerol Biosynthesis TG(15:0/18:3(9Z,12Z,15Z)/22:2(13Z,16Z)) (SMP17475); De Novo Triacylglycerol Biosynthesis TG(15:0/18:3(9Z,12Z,15Z)/22:4(7Z,10Z,13Z,16Z)) (SMP17476); De Novo Triacylglycerol Biosynthesis TG(15:0/18:3(9Z,12Z,15Z)/22:5(4Z,7Z,10Z,13Z,16Z)) (SMP17477); De Novo Triacylglycerol Biosynthesis TG(15:0/18:3(9Z,12Z,15Z)/22:5(7Z,10Z,13Z,16Z,19Z)) (SMP17482); De Novo Triacylglycerol Biosynthesis TG(15:0/18:3(9Z,12Z,15Z)/22:6(4Z,7Z,10Z,13Z,16Z,19Z)) (SMP17483); De Novo Triacylglycerol Biosynthesis TG(15:0/18:3(9Z,12Z,15Z)/24:0) (SMP17463); De Novo Triacylglycerol Biosynthesis TG(15:0/18:3(9Z,12Z,15Z)/24:1(15Z)) (SMP17471); De Novo Triacylglycerol Biosynthesis TG(15:0/18:4(6Z,9Z,12Z,15Z)/14:1(9Z)) (SMP17490); De Novo Triacylglycerol Biosynthesis TG(15:0/18:4(6Z,9Z,12Z,15Z)/15:0) (SMP17484); De Novo Triacylglycerol Biosynthesis TG(15:0/18:4(6Z,9Z,12Z,15Z)/16:0) (SMP17485); De Novo Triacylglycerol Biosynthesis TG(15:0/18:4(6Z,9Z,12Z,15Z)/16:1(9Z)) (SMP17491); De Novo Triacylglycerol Biosynthesis TG(15:0/18:4(6Z,9Z,12Z,15Z)/18:0) (SMP17486); De Novo Triacylglycerol Biosynthesis TG(15:0/18:4(6Z,9Z,12Z,15Z)/18:1(11Z)) (SMP17492); De Novo Triacylglycerol Biosynthesis TG(15:0/18:4(6Z,9Z,12Z,15Z)/18:1(9Z)) (SMP17493); De Novo Triacylglycerol Biosynthesis TG(15:0/18:4(6Z,9Z,12Z,15Z)/18:2(9Z,12Z)) (SMP17498); De Novo Triacylglycerol Biosynthesis TG(15:0/18:4(6Z,9Z,12Z,15Z)/18:3(6Z,9Z,12Z)) (SMP17499)